One subsystem of bin37.fa_assembly.RAST.mdl (vicru93/Community-scale-metabolic-modelling-in-AD), a genome-scale metabolic model of an organism or community that the file does not name: 8 reactions and 11 genes.
The model file names no subsystems; reactions are grouped by the subsystem or pathway that their identifiers have in BiGG, VMH, KEGG or MetaCyc, so a group may be only a fragment of its pathway.

reaction | equation | compartment | EC | gene rule | PMID
UDP-N-acetylmuramoyl-L-alanyl-D-glutamyl-L-lysine:alanyl-D-alanine | ATP + Ala-Ala + UDP-N-acetylmuramoyl-L-alanyl-gamma-D-glutamyl-L-lysine → ADP + Phosphate + H+ + UDPMurAc(oyl-L-Ala-D-gamma-Glu-L-Lys-D-Ala-D-Ala) | cytosol | 6.3.2.10 | bin37.fa_assembly.RAST.CDS.1692 and bin37.fa_assembly.RAST.CDS.1876 and bin37.fa_assembly.RAST.CDS.1876_mRNA | -
UDPMurAc(oyl-L-Ala-D-gamma-Glu-L-Lys-D-Ala-D-Ala):undecaprenyl-phosphate phospho-N-acetylmuramoyl-pentapeptide-transferase | Undecaprenylphosphate + UDPMurAc(oyl-L-Ala-D-gamma-Glu-L-Lys-D-Ala-D-Ala) ⇌ UMP + MurAc(oyl-L-Ala-D-gamma-Glu-L-Lys-D-Ala-D-Ala)-diphospho- undecaprenol | cytosol | 2.7.8.13 | bin37.fa_assembly.RAST.CDS.1657 and bin37.fa_assembly.RAST.CDS.1657_mRNA | -
UDP-N-acetylmuramoyl-L-alanyl-gamma-D-glutamyl-meso-2,6-diaminopimeloyl-D-alanyl-D-alanine:undecaprenyl-phosphate phospho-N-acetylmuramoyl-pentapeptide-transferase | Undecaprenylphosphate + UDP-N-acetylmuramoyl-L-alanyl-D-glutamyl-6-carboxy-L-lysyl-D-alanyl- D-alanine ⇌ UMP + Undecaprenyl-diphospho-N-acetylmuramoyl-L-alanyl-D-glutamyl-meso-2-6-diaminopimeloyl-D-alanyl-D-alanine | cytosol | 2.7.8.13 | bin37.fa_assembly.RAST.CDS.1657 and bin37.fa_assembly.RAST.CDS.1657_mRNA | -
UDP-N-acetyl-D-glucosamine:undecaprenyl-diphospho-N-acetylmuramoyl-L-alanyl-gamma-D-glutamyl-meso-2,6-diaminopimeloyl-D-alanyl-D-alanine 4-beta-N-acetylglucosaminlytransferase | UDP-N-acetylglucosamine + Undecaprenyl-diphospho-N-acetylmuramoyl-L-alanyl-D-glutamyl-meso-2-6-diaminopimeloyl-D-alanyl-D-alanine ⇌ UDP + Undecaprenyl-diphospho-N-acetylmuramoyl--N-acetylglucosamine-L-ala-D-glu-meso-2-6-diaminopimeloyl-D-ala-D-ala | cytosol | 2.4.1.227 | bin37.fa_assembly.RAST.CDS.1660 and bin37.fa_assembly.RAST.CDS.1660_mRNA | -
Undecaprenyl-diphospho-N-acetylmuramoyl-(N-acetylglucosamine)- | ATP + NH3 + Undecaprenyl-diphospho-N-acetylmuramoyl--N-acetylglucosamine-L-ala-D-glu-meso-2-6-diaminopimeloyl-D-ala-D-ala → ADP + Phosphate + H+ + Undecaprenyl-diphospho-N-acetylmuramoyl-(N-acetylglucosamine)-L-alanyl-D-glutaminyl-meso-2,6-diaminopimeloyl-D-alanyl-D-alanine | cytosol | 6.3.1.2 | bin37.fa_assembly.RAST.CDS.1394 and bin37.fa_assembly.RAST.CDS.1394_mRNA | -
UDP-N-acetyl-D-glucosamine:N-acetyl-alpha-D-muramyl(oyl-L-Ala-gamma-D-Glu-L-Lys-D-Ala-D-Ala)-diphosphoundecaprenol 4-beta-N-acetylglucosaminlytransferase | UDP-N-acetylglucosamine + MurAc(oyl-L-Ala-D-gamma-Glu-L-Lys-D-Ala-D-Ala)-diphospho- undecaprenol ⇌ UDP + Undecaprenyl-diphospho-N-acetylmuramoyl-(N-acetylglucosamine)-L-alanyl-gamma-D-glutamyl-L-lysyl-D-alanyl-D-alanine | cytosol | 2.4.1.227 | bin37.fa_assembly.RAST.CDS.1660 and bin37.fa_assembly.RAST.CDS.1660_mRNA | -
Undecaprenyl-diphospho-N-acetylmuramoyl-(N-acetylglucosamine)-L-alanyl-gamma-D-glutamyl-L-lysyl-D-alanyl-D-alanine:ammonia ligase (ADP-forming) | ATP + NH3 + Undecaprenyl-diphospho-N-acetylmuramoyl-(N-acetylglucosamine)-L-alanyl-gamma-D-glutamyl-L-lysyl-D-alanyl-D-alanine → ADP + Phosphate + H+ + Undecaprenyl-diphospho-N-acetylmuramoyl-(N-acetylglucosamine)-L-alanyl-D-isoglutaminyl-L-lysyl-D-alanyl-D-alanine | cytosol | 6.3.5.- | bin37.fa_assembly.RAST.CDS.1394 and bin37.fa_assembly.RAST.CDS.1394_mRNA | -
Undecaprenyl-diphosphate phosphohydrolase | H2O + Bactoprenyl diphosphate → Phosphate + 2 H+ + Undecaprenylphosphate | cytosol | 3.6.1.27 | bin37.fa_assembly.RAST.CDS.1814 and bin37.fa_assembly.RAST.CDS.1814_mRNA | -

Subsystem: Peptidoglycan biosynthesis